Alanine and aspartate metabolism in Streptococcus pneumoniae SP195
Subsystem of AGORA2 Streptococcus pneumoniae SP195, a genome-scale metabolic model of Streptococcus pneumoniae SP195, version 2.01. It holds 9 reactions and 11 genes.

1. L-alanine dehydrogenase, EC 1.4.1.1
   L-alanine + H2O + NAD+ -> H+ + NADH + Ammonium + Pyruvate  (cytosol)
   Genes: 453363.4.2194.peg or 453363.4.2195.peg or 453363.4.2196.peg

2. Alanine Racemase, EC 5.1.1.1
   L-alanine <-> D-alanine  (cytosol)
   Genes: 453363.4.545.peg

3. D-alanine--D-alanine ligase (EC 6.3.2.4)
   2 D-alanine + ATP -> ADP + D-Alanyl-D-alanine + H+ + phosphate  (cytosol)

4. Argininosuccinate Lyase, EC 4.3.2.1
   N(omega)-(L-Arginino)succinate <-> L-arginine + Fumarate  (cytosol)
   Genes: 453363.4.1355_26.peg or 453363.4.1411_25.peg

5. Argininosuccinate Synthase, EC 6.3.4.5
   L-aspartate + ATP + L-citrulline -> AMP + N(omega)-(L-Arginino)succinate + H+ + Diphosphate  (cytosol)
   Genes: 453363.4.1356_23.peg

6. Asparagine Synthase (Glutamine-Hydrolysing), EC 6.3.5.4
   L-aspartate + ATP + L-glutamine + H2O -> AMP + L-asparagine + L-glutamate + H+ + Diphosphate  (cytosol)
   Genes: 453363.4.1315_11.peg

7. L-Asparagine Amidohydrolase / Cyanoamino Acid Metabolism / Nitrogen Metabolism Ec:3.5.1.1 Ec:3.5.1.38
   L-asparagine + H2O -> L-aspartate + Ammonium  (cytosol)
   Genes: 453363.4.1970_15.peg

8. asparagine synthetase, EC 6.3.1.1
   L-aspartate + ATP + Ammonium -> AMP + L-asparagine + H+ + Diphosphate  (cytosol)
   Genes: 453363.4.1941.peg

9. Aspartate Transaminase, EC 2.6.1.1
   2-Oxoglutarate + L-aspartate <-> L-glutamate + Oxaloacetate  (cytosol)
   Genes: 453363.4.742.peg